One subsystem of 1737424.61 (emmamglass/ProbioticsAndWomensHealth), a genome-scale metabolic model of Blautia massiliensis (ex Durand et al. 2017): 29 reactions and 46 genes.
The model file names no subsystems; reactions are grouped by the subsystem or pathway that their identifiers have in BiGG, VMH, KEGG or MetaCyc, so a group may be only a fragment of its pathway.
Identifiers like rum:CK1_35510 are KEGG genes, often of other species, which seem to stand in for this genome's matching genes.

- Glucose-1-phosphate <=> D-glucose-6-phosphate in the cytosol. Phosphoglucomutase (EC 5.4.2.2, 5.4.2.5), encoded by rum:CK1_35510 or scou:SCORR_v1c07590.
- D-glucose-6-phosphate <=> beta-D-Glucose 6-phosphate in the cytosol. Glucose-6-Phosphate Isomerase (EC 5.1.3.15, 5.3.1.9), encoded by rum:CK1_11290 or vei:Veis_4222.
- ATP + beta-D-Glucose <=> ADP + H+ + beta-D-Glucose 6-phosphate in the cytosol. Glucokinase (EC 2.7.1.1, 2.7.1.2), encoded by bpw:WESB_1395 or rum:CK1_20330 or myl:C3E77_01360 or chy:CHY_0270 or sbr:SY1_10090.
- beta-D-Glucose 6-phosphate <=> D-fructose-6-phosphate in the cytosol. Glucose-6-Phosphate Isomerase (EC 5.3.1.9), encoded by rum:CK1_11290 or vei:Veis_4222.
- Salicin-6P + H2O <=> Saligenin + beta-D-Glucose 6-phosphate in the cytosol. Salicin 6-phosphate glucohydrolase (EC 3.2.1.86), encoded by blab:EYS05_03700 or rum:CK1_25510.
- Arbutin-6P + H2O <=> Quinol + beta-D-Glucose 6-phosphate in the cytosol. Arbutin 6-phosphate glucohydrolase (EC 3.2.1.86), encoded by blab:EYS05_03700 or rum:CK1_25510.
- D-Glucose <=> beta-D-Glucose in the cytosol. Aldose 1-epimerase (EC 5.1.3.3), encoded by blab:EYS05_16890 or synp:Syn7502_02178.
- H2O + Glucose-1-phosphate => Phosphate + ALPHA-D-GLUCOSE in the cytosol. Alpha-D-Glucose-1-Phosphate Phosphohydrolase (EC 3.1.3.10), encoded by hpk:Hprae_0488.
- Protein N-pros-phosphohistidine + ALPHA-D-GLUCOSE <=> 6-O-phosphonato-alpha-D-glucopyranose + Protein histidine in the cytosol. Protein-N(pai)-phosphohistidine:sugar N(pai)-phosphotransferase (EC 2.7.1.69), encoded by rum:CK1_21550 or bsm:BSM4216_2235.
- Salicin + Protein N-pros-phosphohistidine <=> Salicin-6P + Protein histidine in the cytosol. Protein-N(pai)-phosphohistidine:sugar N(pai)-phosphotransferase (EC 2.7.1.69), encoded by bsm:BSM4216_2235 or pgb:H744_1c1554.
- Ursin + Protein N-pros-phosphohistidine <=> Arbutin-6P + Protein histidine in the cytosol. Protein-N(pai)-phosphohistidine:sugar N(pai)-phosphotransferase (EC 2.7.1.69), encoded by bsm:BSM4216_2235 or pgb:H744_1c1554.
- ATP + ALPHA-D-GLUCOSE <=> ADP + H+ + 6-O-phosphonato-alpha-D-glucopyranose in the cytosol. ATP:alpha-D-glucose 6-phosphotransferase (EC 2.7.1.1, 2.7.1.2), encoded by bpw:WESB_1395 or rum:CK1_20330 or myl:C3E77_01360 or chy:CHY_0270 or sbr:SY1_10090.
- 6-O-phosphonato-alpha-D-glucopyranose <=> 6-O-phosphonato-beta-D-fructofuranose in the cytosol. RXN-6182 (EC 5.3.1.9), encoded by rum:CK1_11290 or vei:Veis_4222.
- H2O + 1,6-di-O-phosphonato-beta-D-fructofuranose <=> Phosphate + 6-O-phosphonato-beta-D-fructofuranose in the cytosol. D-fructose 1,6-diphosphatase (EC 3.1.3.11), encoded by blab:EYS05_12075.
- ATP + 6-O-phosphonato-beta-D-fructofuranose <=> ADP + H+ + 1,6-di-O-phosphonato-beta-D-fructofuranose in the cytosol. 6-phosphofructokinase (EC 2.7.1.11), encoded by blab:EYS05_06280 or rum:CK1_36540 or rum:CK1_17200.
- 1,6-di-O-phosphonato-beta-D-fructofuranose <=> Glycerone-phosphate + Glyceraldehyde3-phosphate in the cytosol. 1,6-Diphosphofructose aldolase (EC 4.1.2.13), encoded by rum:CK1_35770 or blab:EYS05_12495.
- Glyceraldehyde3-phosphate <=> Glycerone-phosphate in the cytosol. Triosephosphate Isomerase (EC 5.3.1.1), encoded by rum:CK1_33950.
- NAD + Phosphate + Glyceraldehyde3-phosphate <=> 1,3-Bisphospho-D-glycerate + NADH + H+ in the cytosol. 3-phosphoglyceraldehyde dehydrogenase (EC 1.2.1.12, 1.2.1.59), encoded by rob:CK5_07080.
- ATP + 3-Phosphoglycerate <=> ADP + 1,3-Bisphospho-D-glycerate in the cytosol. 3-PGK (EC 2.7.2.3), encoded by rum:CK1_33940 or dsd:GD606_04755.
- ATP + Oxaloacetate <=> ADP + CO2 + Phosphoenolpyruvate in the cytosol. ATP:oxaloacetate carboxy-lyase (transphosphorylating) (EC 4.1.1.49), encoded by rum:CK1_21490.
- 2-Phospho-D-glycerate <=> H2O + Phosphoenolpyruvate in the cytosol. 14-3-2-protein (EC 4.2.1.11), encoded by rum:CK1_31180 or rum:CK1_01230.
- ADP + Phosphoenolpyruvate + H+ <=> ATP + Pyruvate in the cytosol. ATP:pyruvate 2-O-phosphotransferase (EC 2.7.1.40), encoded by blab:EYS05_16580.
- Pyruvate + TPP + H+ => CO2 + 2-Hydroxyethyl-ThPP in the cytosol. pyruvate dehydrogenase E1 component alpha subunit (EC 1.2.4.1, 2.2.1.6, 4.1.1.1), encoded by rum:CK1_35910 or rum:CK1_22040 or rum:CK1_22030 or rum:CK1_13040 or rum:CK1_30980.
- 2 Oxidizedferredoxin + CoA + Pyruvate <=> 2 Reducedferredoxin + CO2 + Acetyl-CoA + H+ in the cytosol. pyruvate synthase (EC 1.2.7.-, 1.2.7.1), encoded by ruk:A4V00_00605 or rum:CK1_05800.
- L-Lactate + NAD <=> NADH + Pyruvate + H+ in the cytosol. (S)-Lactate:NAD+ oxidoreductase (EC 1.1.1.27), encoded by rum:CK1_24120.
- 3-Phosphoglycerate <=> 2-Phospho-D-glycerate in the cytosol. 2-Phospho-D-glycerate 2,3-phosphomutase (EC 5.4.2.1, 5.4.2.11, 5.4.2.12), encoded by rum:CK1_34020.
- Acetaldehyde + H2O + NAD <=> NADH + Acetate + 2 H+ in the cytosol. Aldehyde Dehydrogenase, Putative (Aldh) (EC 1.2.1.3, 1.2.1.5), encoded by rum:CK1_37570.
- NADPH + H+ + Acetaldehyde <=> Ethanol + NADP in the cytosol. ALCD2y (EC 1.1.1.2, 1.1.1.71), encoded by rum:CK1_37840.
- NAD + Ethanol <=> NADH + H+ + Acetaldehyde in the cytosol. ALCOHOL-DEHYDROG-RXN (EC 1.1.1.1, 1.1.1.71), encoded by blab:EYS05_02015 or blab:EYS05_02125 or bfr:BF1290 or blab:EYS05_08505.

Subsystem: Glycolysis / Gluconeogenesis